Path2Models BMID000000140605: Benzoate degradation
Organism: Legionella pneumophila (strain Paris)
7 reactions and 9 genes.
The model assigns no subsystems; reactions are grouped by the KEGG pathway of their KEGG reaction, so a group may be only a fragment of its pathway. Arrows are two-way because the pipeline did not curate directions.

reaction | equation | compartment | EC | gene rule | PMID
MNXR1863_i: (S)-3-Hydroxybutanoyl-CoA hydro-lyase | H2O + crotonoyl-CoA(4-) <-> (S)-3-hydroxybutanoyl-CoA(4-) | intracellular | 4.2.1.-, 4.2.1.116, 4.2.1.17, 4.2.1.55 | lpp1554 or lpp0932 | -
MNXR5688_i: (S)-3-Hydroxybutanoyl-CoA:NADP+ oxidoreductase | H(+) + acetoacetyl-CoA(4-) + NADPH <-> (S)-3-hydroxybutanoyl-CoA(4-) + NADP(+) | intracellular | 1.1.1.157, 1.1.1.35 | lpp1923 or lpp1306 or lpp1554 | -
MNXR341_i: Acetyl-CoA:acetyl-CoA C-acetyltransferase | CoA + acetoacetyl-CoA(4-) <-> 2 acetyl-CoA(4-) | intracellular | 2.3.1.16, 2.3.1.9 | lpp1555 or lpp1788 | -
MNXR209_i: Succinyl-CoA:acetyl-CoA C-acyltransferase | CoA + 3-oxoadipyl-CoA(5-) <-> acetyl-CoA(4-) + succinyl-CoA(5-) | intracellular | 2.3.1.-, 2.3.1.16, 2.3.1.174 | lpp1307 | -
MNXR2997_i: 4-hydroxy-2-oxopentanoate pyruvate-lyase (acetaldehyde-forming) | pyruvate + acetaldehyde <-> 4-hydroxy-2-oxopentanoate | intracellular | 4.1.3.39 | lpp2735 | -
MNXR59773_i: R05078 | H2O + 4-Methylene-2-oxoglutarate <-> 4-hydroxy-4-methyl-2-oxoglutarate(2-) | intracellular | 4.2.1.- | lpp0425 | -
MNXR16222_i: R05601 | H2O + 2,3-didehydropimeloyl-CoA <-> 3-hydroxypimeloyl-CoA(5-) | intracellular | 4.2.1.- | lpp0425 | -

Genes: lpp1554, lpp0932, lpp1555, lpp1788, lpp2735, lpp0425, lpp1923, lpp1306, lpp1307